L-proline biosynthesis I in Phocaeicola dorei DSM 17855
Subsystem of Generated by homology with MetaCyc database (JunGeng/Microbiota-D3), a genome-scale metabolic model of Phocaeicola dorei DSM 17855. It holds 3 reactions and 3 genes.

reaction | equation | compartment | EC | gene rule | PMID
glutamate 5-kinase;gamma-glutamyl kinase | ATP + L-glutamate -> ADP + gamma-L-glutamyl 5-phosphate | system | 2.7.2.11 | proB | -
glutamate-5-semialdehyde dehydrogenase;gamma-glutamyl phosphate reductase | gamma-L-glutamyl 5-phosphate + NADPH + H+ -> L-glutamate-5-semialdehyde + NADP+ + phosphate | system | 1.2.1.41 | GKD17_RS18905 | -
pyrroline-5-carboxylate reductase;PCA reductase | (S)-1-pyrroline-5-carboxylate + NADH-P-OR-NOP + 2 H+ -> NAD(P)+ + L-proline | system | 1.5.1.2 | proC | -

Genes: GKD17_RS18905, proB, proC